A KEGG organism pathway
Organism: Flavobacteriaceae bacterium 3519-10 (Prokaryotes > Bacteria > Bacteroidota > unclassified Flavobacteriaceae)
The steps and any description are KEGG's general ones. This genome's genes are matched to them by orthology.

## Reactions
* Succinate + Quinone => Fumarate + Hydroquinone. Quinone + Succinate <=> Hydroquinone + Fumarate (R02164, EC 1.3.5.1). Catalysed by succinate dehydrogenase flavoprotein subunit: FIC_01975; succinate dehydrogenase iron-sulfur subunit: FIC_01974; succinate dehydrogenase cytochrome b subunit: FIC_01976.
* Ubiquinone + NADH + H+ => Ubiquinol + NAD+. Ubiquinone + NADH + H+ + 4 H+ <=> Ubiquinol + NAD+ + 4 H+ (R11945, EC 7.1.1.2). Catalysed by NADH-quinone oxidoreductase subunit A: FIC_01660; NADH-quinone oxidoreductase subunit B: FIC_01661; NADH-quinone oxidoreductase subunit C: FIC_01662; NADH-quinone oxidoreductase subunit D: FIC_01663; NADH-quinone oxidoreductase subunit E: FIC_01664; NADH-quinone oxidoreductase subunit F: FIC_01665; NADH-quinone oxidoreductase subunit G: FIC_01666; NADH-quinone oxidoreductase subunit H: FIC_01667; NADH-quinone oxidoreductase subunit I: FIC_01668; NADH-quinone oxidoreductase subunit J: FIC_01669; NADH-quinone oxidoreductase subunit K: FIC_01670; NADH-quinone oxidoreductase subunit L: FIC_01671; NADH-quinone oxidoreductase subunit M: FIC_01672.

## Other genes on the map
* FIC_01841: NADH dehydrogenase [K03885; EC 1.6.5.9]
* FIC_00146: Cytochrome c oxidase subunit CcoN [K15862; EC 7.1.1.9]
* FIC_00145: hypothetical protein [K00407]
* FIC_00144: Cytochrome c oxidase subunit CcoP [K00406]
* FIC_02105: Cytochrome c551/c552 [K08738]
* FIC_00829: ATP synthase alpha chain [K02111; EC 7.1.2.2, 7.2.2.1]
* FIC_01293: ATP synthase beta chain [K02112; EC 7.1.2.2, 7.2.2.1]
* FIC_00830: ATP synthase gamma chain [K02115]
* FIC_00828: ATP synthase delta chain [K02113]
* FIC_01294: ATP synthase epsilon chain [K02114]
* FIC_00825: ATP synthase A chain [K02108]
* FIC_00827: ATP synthase B chain [K02109]
* FIC_00826: ATP synthase C chain [K02110]
* FIC_01394: Inorganic pyrophosphatase [K01507; EC 3.6.1.1]
* FIC_02116: Polyphosphate kinase [K00937; EC 2.7.4.1]

This pathway is Oxidative phosphorylation - Flavobacteriaceae bacterium 3519-10.
KEGG pathway fba00190
Class: Metabolism > Energy metabolism

## Modules complete in this genome
* Cytochrome c oxidase, cbb3-type (M00156)
* F-type ATPase, prokaryotes and chloroplasts (M00157)
